Bisphenol degradation in Nakamurella multipartita (strain ATCC 700099 / DSM 44233 / JCM 9543 / Y-104)
Subsystem of Path2Models BMID000000140506, a genome-scale metabolic model of Nakamurella multipartita (strain ATCC 700099 / DSM 44233 / JCM 9543 / Y-104). It holds 4 reactions and 1 gene.
The model assigns no subsystems; reactions are grouped by the KEGG pathway of their KEGG reaction, so a group may be only a fragment of its pathway. Arrows are two-way because the pipeline did not curate directions.

reaction | equation | compartment | EC | gene rule | PMID
R06883 | H2O + 1,2-bis(4-hydroxyphenyl)propan-2-ol + NAD(+) <=> H(+) + NADH(2-) + bisphenol A + dioxygen | intracellular | 1.14.-.- | Namu_4939 | -
R06888 | H2O + 2,3-Bis(4-hydroxyphenyl)-1,2-propanediol + NAD(+) <=> H(+) + NADH(2-) + 2,2-bis(4-hydroxyphenyl)-1-propanol + dioxygen | intracellular | 1.14.-.- | Namu_4939 | -
R09102 | Bis(4-hydroxyphenyl)methane <=> Bis(4-hydroxyphenyl)methanol | intracellular | 1.14.-.- | Namu_4939 | -
R09104 | 4,4'-Dihydroxybenzophenone <=> 4-Hydroxyphenyl-4-hydroxybenzoate | intracellular | 1.14.-.- | Namu_4939 | -